AGORA2 Escherichia coli 2785200: Bile acid metabolism
Organism: Escherichia coli 2785200
6 reactions and 2 genes.

- Cholate + NAD+ <=> 3alpha,12alpha-Dihydroxy-7-oxo-5beta-cholanate + H+ + NADH in the cytosol. 7-alpha-hydroxysteroid dehydrogenase, no gene assigned.
- Cholate [periplasm] + NAD+ [cytosol] <=> 3alpha,12alpha-Dihydroxy-7-oxo-5beta-cholanate [periplasm] + H+ [cytosol] + NADH [cytosol]. 7-alpha hydroxysteroid dehydrogenase, NAD+ dependent, cholate specific, periplasmatic, no gene assigned.
- chenodeoxycholate [periplasm] + NAD+ [cytosol] <=> 7-Dehydrochenodeoxycholate [periplasm] + H+ [cytosol] + NADH [cytosol]. 7-alpha hydroxysteroid dehydrogenase, NAD+ dependent, chenodeoxycholate specific, periplasmatic, no gene assigned.
- Glycodeoxycholic Acid + H2O => deoxycholic acid + Glycine + H+ in the periplasm. Glycodeoxycholate hydrolysis by bile salt hydrolase (EC 3.5.1.24), periplasmatic, no gene assigned.
- 3alpha,7alpha,12alpha,24-Tetrahydroxy-5beta-cholestanoyl-CoA + NAD+ <=> 3alpha,7alpha,12alpha-trihydroxy-24-oxo-5beta-cholestan-26-oyl-CoA(4-) + H+ + NADH in the cytosol. rxn03289, encoded by EC2785200_RS14705 or EC2785200_RS22685.
- H2O + Taurodeoxycholic acid => deoxycholic acid + Taurine in the periplasm. Taurodeoxycholate hydrolysis by bile salt hydrolase (EC 3.5.1.24), periplasmatic, no gene assigned.

Genes: EC2785200_RS14705, EC2785200_RS22685